2576376.3 (emmamglass/Bacterial_Pathogens_GENRE_Database): Aminoacyl-tRNA biosynthesis
Organism: Streptococcus sp. 1643
21 reactions and 32 genes.
The model file names no subsystems; reactions are grouped by the subsystem or pathway that their identifiers have in BiGG, VMH, KEGG or MetaCyc, so a group may be only a fragment of its pathway.
Identifiers like mpu:MYPU_1770 are KEGG genes, often of other species, which seem to stand in for this genome's matching genes.

1. L-Cysteine:tRNA(Cys) ligase (AMP-forming) (rxn06435_c), EC 6.1.1.16
   tRNA(Cys) + L-Cysteine + ATP ⇌ L-Cysteinyl-tRNA(Cys) + PPi + AMP + H+  (cytosol)
   Genes: mpu:MYPU_1770 or stv:V470_07380

2. L-Phenylalanine:tRNA(Ala) ligase (AMP-forming) (rxn30163_c), EC 6.1.1.20
   tRNA(Phe) + ATP + L-Phenylalanine ⇌ L-Phenylalanyl-tRNA(Phe) + PPi + AMP + H+  (cytosol)
   Genes: auh:AWM75_02330 or sor:SOR_0283 or snt:SPT_0609

3. Isoleucyl-tRNA synthetase (rxn30401_c), EC 6.1.1.5
   tRNA(Ile) + ATP + L-Isoleucine ⇌ L-Isoleucyl-tRNA(Ile) + PPi + AMP + H+  (cytosol)
   Genes: gxl:H845_2502 or stv:V470_02645

4. Asparaginyl-Trna Synthetase, Miotchondrial (rxn30354_c), EC 6.1.1.22
   L-Asparagine + tRNA(Asn) + ATP ⇌ Asn-tRNA(Asn) + PPi + AMP + H+  (cytosol)
   Genes: smb:smi_1525

5. Asp-tRNA(Asn):L-glutamine amido-ligase (ADP-forming) (rxn11595_c), EC 6.3.5.6
   ADP + Phosphate + L-Glutamate + 2 H+ + Asn-tRNA(Asn) ⇌ Asp-tRNA(Asn) + H2O + ATP + L-Glutamine  (cytosol)
   Genes: ere:EUBREC_1168 or std:SPPN_02730 or strn:SNAG_1530 or ert:EUR_22340 or strn:SNAG_1529 or era:ERE_19120

6. Glu-Trna(Gln):L-Glutamine Amido-Ligase(Adp-Forming) (rxn10534_c), EC 6.3.5.7
   Glu-tRNA(Gln) + H2O + ATP + L-Glutamine ⇌ Gln-tRNA(Gln) + ADP + Phosphate + L-Glutamate + H+  (cytosol)
   Genes: ere:EUBREC_1168 or std:SPPN_02730 or strn:SNAG_1530 or ert:EUR_22340 or strn:SNAG_1529 or era:ERE_19120

7. Glutamate-Trna Ligase (Glutamyl-Trna Synthetase) (Glurs), Putative (rxn31244_c), EC 6.1.1.24
   tRNA(Gln) + ATP + L-Glutamate ⇌ PPi + AMP + Glu-tRNA(Gln)  (cytosol)
   Genes: stv:V470_00745

8. Arginyl-tRNA synthetase (rxn30352_c), EC 6.1.1.19
   tRNA(Arg) + ATP + L-Arginine ⇌ L-Arginyl-tRNA + PPi + AMP + H+  (cytosol)
   Genes: stv:V470_09145

9. L-Lysine:tRNALys ligase (AMP-forming) (rxn30164_c), EC 6.1.1.6
   L-Lysine + tRNA(Lys) + ATP ⇌ L-Lysyl-tRNA + PPi + AMP  (cytosol)
   Genes: stv:V470_05190 or ahk:NCTC10172_01115

10. Aspartyl-tRNA synthetase (rxn30161_c), EC 6.1.1.12, 6.1.1.23
   tRNA(Asp) + ATP + L-Aspartate ⇌ L-Aspartyl-tRNA(Asp) + PPi + AMP + H+  (cytosol)
   Genes: stv:V470_00585

11. L-Serine:tRNA(Ser) ligase (AMP-forming) (rxn06446_c), EC 6.1.1.11
   tRNA(Ser) + ATP + L-Serine ⇌ L-Seryl-tRNA(Ser) + PPi + AMP + 2 H+  (cytosol)
   Genes: stv:V470_07895

12. Alanine---Trna Ligase (rxn34556_c), EC 6.1.1.7
   ATP + L-Alanine + tRNA(Ala) ⇌ PPi + AMP + H+ + L-Alanyl-tRNA  (cytosol)
   Genes: stv:V470_03395

13. L-Tyrosine:tRNA(Tyr) ligase (AMP-forming) (rxn30167_c), EC 6.1.1.1
   L-Tyrosine + tRNA(Tyr) + ATP ⇌ L-Tyrosyl-tRNA(Tyr) + PPi + AMP + H+  (cytosol)
   Genes: sor:SOR_0125 or mbc:MYB_02065

14. Glycine:tRNA(Gly) ligase (AMP-forming) (rxn35213_c), EC 6.1.1.14
   tRNA(Gly) + ATP + Glycine ⇌ Glycyl-tRNA(Gly) + PPi + AMP + H+  (cytosol)
   Genes: stv:V470_06470 or stv:V470_06475

15. L-Valine:tRNAVal ligase (AMP-forming) (rxn35534_c), EC 6.1.1.9
   tRNA(Val) + ATP + L-Valine ⇌ L-Valyl-tRNA(Val) + PPi + AMP + H+  (cytosol)
   Genes: sip:N597_01820

16. L-Methionine:tRNAMet ligase (AMP-forming) (rxn30165_c), EC 6.1.1.10
   tRNA(Met) + ATP + L-Methionine ⇌ PPi + AMP + H+ + L-Methionyl-tRNA  (cytosol)
   Genes: stv:V470_03700

17. L-Tryptophan -tRNA(Trp) ligase (AMP-forming) (rxn30443_c), EC 6.1.1.2
   tRNA(Trp) + ATP + L-Tryptophan ⇌ L-Tryptophanyl-tRNA(Trp) + PPi + AMP + H+  (cytosol)
   Genes: stv:V470_09765

18. L-Proline:tRNA(Pro) ligase (AMP-forming) (rxn06445_c), EC 6.1.1.15
   tRNA(Pro) + ATP + L-Proline ⇌ L-Prolyl-tRNA(Pro) + PPi + AMP + 2 H+  (cytosol)
   Genes: strn:SNAG_1665

19. L-Threonine:tRNA(Thr) ligase (AMP-forming) (rxn30166_c), EC 6.1.1.3
   tRNA(Thr) + ATP + L-Threonine ⇌ L-Threonyl-tRNA(Thr) + PPi + AMP + 2 H+  (cytosol)
   Genes: stv:V470_07270

20. L-Leucine:tRNA(Leu) ligase (AMP-forming) (rxn30168_c), EC 6.1.1.4
   tRNA(Leu) + ATP + L-Leucine ⇌ L-Leucyl-tRNA + PPi + AMP + H+  (cytosol)
   Genes: stv:V470_08815

21. Histidyl-tRNA synthetase (rxn30394_c), EC 6.1.1.21
   L-Histidine + tRNA(His) + ATP ⇌ L-Histidyl-tRNA(His) + PPi + AMP + H+  (cytosol)
   Genes: stv:V470_00545